One subsystem of KBase model GCF_000018025.1, a genome-scale metabolic model of Shewanella sediminis HAW-EB3: 7 reactions and 4 genes.
The model file names no subsystems; reactions are grouped by the subsystem or pathway that their identifiers have in BiGG, VMH, KEGG or MetaCyc, so a group may be only a fragment of its pathway.

- H2O + Bactoprenyl diphosphate → Phosphate + 2 H+ + Undecaprenylphosphate in the cytosol. Undecaprenyl-diphosphate phosphohydrolase (EC 3.6.1.27), encoded by SSED_RS05555.
- Undecaprenylphosphate + UDPMurAc(oyl-L-Ala-D-gamma-Glu-L-Lys-D-Ala-D-Ala) ⇌ UMP + MurAc(oyl-L-Ala-D-gamma-Glu-L-Lys-D-Ala-D-Ala)-diphospho- undecaprenol in the cytosol. UDPMurAc(oyl-L-Ala-D-gamma-Glu-L-Lys-D-Ala-D-Ala):undecaprenyl-phosphate phospho-N-acetylmuramoyl-pentapeptide-transferase (EC 2.7.8.13), encoded by SSED_RS02090.
- Undecaprenylphosphate + UDP-N-acetylmuramoyl-L-alanyl-D-glutamyl-6-carboxy-L-lysyl-D-alanyl- D-alanine ⇌ UMP + Undecaprenyl-diphospho-N-acetylmuramoyl-L-alanyl-D-glutamyl-meso-2-6-diaminopimeloyl-D-alanyl-D-alanine in the cytosol. UDP-N-acetylmuramoyl-L-alanyl-gamma-D-glutamyl-meso-2,6-diaminopimeloyl-D-alanyl-D-alanine:undecaprenyl-phosphate phospho-N-acetylmuramoyl-pentapeptide-transferase (EC 2.7.8.13), encoded by SSED_RS02090.
- UDP-N-acetylglucosamine + Undecaprenyl-diphospho-N-acetylmuramoyl-L-alanyl-D-glutamyl-meso-2-6-diaminopimeloyl-D-alanyl-D-alanine ⇌ UDP + Undecaprenyl-diphospho-N-acetylmuramoyl--N-acetylglucosamine-L-ala-D-glu-meso-2-6-diaminopimeloyl-D-ala-D-ala in the cytosol. UDP-N-acetyl-D-glucosamine:undecaprenyl-diphospho-N-acetylmuramoyl-L-alanyl-gamma-D-glutamyl-meso-2,6-diaminopimeloyl-D-alanyl-D-alanine 4-beta-N-acetylglucosaminlytransferase (EC 2.4.1.227), encoded by SSED_RS02105.
- ATP + NH3 + Undecaprenyl-diphospho-N-acetylmuramoyl--N-acetylglucosamine-L-ala-D-glu-meso-2-6-diaminopimeloyl-D-ala-D-ala → ADP + Phosphate + H+ + Undecaprenyl-diphospho-N-acetylmuramoyl-(N-acetylglucosamine)-L-alanyl-D-glutaminyl-meso-2,6-diaminopimeloyl-D-alanyl-D-alanine in the cytosol. Undecaprenyl-diphospho-N-acetylmuramoyl-(N-acetylglucosamine)- (EC 6.3.1.2), encoded by SSED_RS01515.
- UDP-N-acetylglucosamine + MurAc(oyl-L-Ala-D-gamma-Glu-L-Lys-D-Ala-D-Ala)-diphospho- undecaprenol ⇌ UDP + Undecaprenyl-diphospho-N-acetylmuramoyl-(N-acetylglucosamine)-L-alanyl-gamma-D-glutamyl-L-lysyl-D-alanyl-D-alanine in the cytosol. UDP-N-acetyl-D-glucosamine:N-acetyl-alpha-D-muramyl(oyl-L-Ala-gamma-D-Glu-L-Lys-D-Ala-D-Ala)-diphosphoundecaprenol 4-beta-N-acetylglucosaminlytransferase (EC 2.4.1.227), encoded by SSED_RS02105.
- ATP + NH3 + Undecaprenyl-diphospho-N-acetylmuramoyl-(N-acetylglucosamine)-L-alanyl-gamma-D-glutamyl-L-lysyl-D-alanyl-D-alanine → ADP + Phosphate + H+ + Undecaprenyl-diphospho-N-acetylmuramoyl-(N-acetylglucosamine)-L-alanyl-D-isoglutaminyl-L-lysyl-D-alanyl-D-alanine in the cytosol. Undecaprenyl-diphospho-N-acetylmuramoyl-(N-acetylglucosamine)-L-alanyl-gamma-D-glutamyl-L-lysyl-D-alanyl-D-alanine:ammonia ligase (ADP-forming) (EC 6.3.5.-), encoded by SSED_RS01515.

Subsystem: Peptidoglycan biosynthesis